A KEGG organism pathway
Organism: Amycolatopsis sp. cg5
The steps and any description are KEGG's general ones. This genome's genes are matched to them by orthology.
Only part of this genome's gene assignments is listed here.

## Reaction sequence 1 (genes listed for only part of it)
1. Ammonia <=> L-Glutamine. Reaction R00253.
2. L-Glutamine <=> Carbamoyl phosphate. 2 ATP + L-Glutamine + HCO3- + H2O <=> 2 ADP + Orthophosphate + L-Glutamate + Carbamoyl phosphate (R00575, EC 6.3.5.5). Catalysed by carbamoyl-phosphate synthase large subunit: carB (AB5J62_26465); carbamoyl-phosphate synthase small subunit: carA (AB5J62_26470).
3. Carbamoyl phosphate <=> L-Citrulline. Carbamoyl phosphate + L-Ornithine <=> Orthophosphate + L-Citrulline (R01398, EC 2.1.3.3). Catalysed by ornithine carbamoyltransferase: argF (AB5J62_13915).
4. L-Citrulline <=> N-(L-Arginino)succinate. ATP + L-Citrulline + L-Aspartate <=> AMP + Diphosphate + N-(L-Arginino)succinate (R01954, EC 6.3.4.5). Catalysed by argininosuccinate synthase: argG (AB5J62_18135).
5. N-(L-Arginino)succinate <=> L-Arginine. N-(L-Arginino)succinate <=> Fumarate + L-Arginine (R01086, EC 4.3.2.1). Catalysed by argininosuccinate lyase: argH (AB5J62_13925).
6. L-Arginine <=> CO2 + Ammonia. L-Arginine + 2 H2O <=> L-Ornithine + CO2 + 2 Ammonia (R13308, EC 3.5.3.27). Catalysed by arginine dihydrolase: ddaH (AB5J62_01780).

## Reaction sequence 2 (genes listed for only part of it)
1. L-Glutamyl-tRNA(Glu) <=> (S)-4-Amino-5-oxopentanoate. Reaction R04109.
2. (S)-4-Amino-5-oxopentanoate <=> 5-Aminolevulinate. Reaction R02272.
3. 5-Aminolevulinate <=> Porphobilinogen. 2 5-Aminolevulinate <=> Porphobilinogen + 2 H2O (R00036, EC 4.2.1.24). Catalysed by porphobilinogen synthase: hemB (AB5J62_01430).
4. Porphobilinogen <=> Hydroxymethylbilane. 4 Porphobilinogen + H2O <=> Hydroxymethylbilane + 4 Ammonia (R00084, EC 2.5.1.61). Catalysed by hydroxymethylbilane synthase: hemC (AB5J62_01415).
5. Hydroxymethylbilane <=> Uroporphyrinogen III. Reaction R03165.
6. Uroporphyrinogen III <=> Precorrin 2. 2 S-Adenosyl-L-methionine + Uroporphyrinogen III <=> 2 S-Adenosyl-L-homocysteine + Precorrin 2 (R03194, EC 2.1.1.107). Catalysed by uroporphyrin-III C-methyltransferase / precorrin-2 dehydrogenase / sirohydrochlorin ferrochelatase: cobA (AB5J62_17375).
7. Precorrin 2 <=> Sirohydrochlorin. Precorrin 2 + NAD+ <=> Sirohydrochlorin + NADH + H+ (R03947, EC 1.3.1.76). Catalysed by uroporphyrin-III C-methyltransferase / precorrin-2 dehydrogenase / sirohydrochlorin ferrochelatase: cobA.
8. Sirohydrochlorin <=> Siroheme. Siroheme + 2 H+ <=> Fe2+ + Sirohydrochlorin (R02864, EC 4.99.1.4). Catalysed by uroporphyrin-III C-methyltransferase / precorrin-2 dehydrogenase / sirohydrochlorin ferrochelatase: cobA.

## Further reactions
Pyruvate <=> (S)-2-Acetolactate. (S)-2-Acetolactate + CO2 <=> 2 Pyruvate (R00226, EC 2.2.1.6). Catalysed by acetolactate synthase I/III small subunit: ilvN (AB5J62_32600).
2-Oxobutanoate <=> (S)-2-Aceto-2-hydroxybutanoate. Pyruvate + 2-Oxobutanoate <=> (S)-2-Aceto-2-hydroxybutanoate + CO2 (R08648, EC 2.2.1.6). Catalysed by acetolactate synthase I/III small subunit: ilvN.
L-Histidinol <=> L-Histidinal. L-Histidinol + NAD+ <=> L-Histidinal + NADH + H+ (R03012, EC 1.1.1.23). Catalysed by histidinol dehydrogenase: hisD (AB5J62_29090).
L-Histidinal <=> L-Histidine. L-Histidinal + H2O + NAD+ <=> L-Histidine + NADH + H+ (R01163, EC 1.1.1.23). Catalysed by histidinol dehydrogenase: hisD.
L-Glutamate <=> L-Glutamyl-tRNA(Glu). tRNA(Glu) + L-Glutamate + ATP <=> L-Glutamyl-tRNA(Glu) + Diphosphate + AMP (R05578, EC 6.1.1.17). Catalysed by glutamyl-tRNA synthetase: gltX (AB5J62_32505).
Uroporphyrinogen III <=> Coproporphyrinogen III. Uroporphyrinogen III <=> Coproporphyrinogen III + 4 CO2 (R03197, EC 4.1.1.37). Catalysed by uroporphyrinogen decarboxylase: hemE (AB5J62_27010).
Glycine <=> Ammonia. Glycine + Tetrahydrofolate + NAD+ <=> 5,10-Methylenetetrahydrofolate + Ammonia + CO2 + NADH + H+ (R01221, EC 1.4.1.27). Catalysed by dihydrolipoyl dehydrogenase: lpdA (AB5J62_08885), lpdA (AB5J62_29530); glycine cleavage system T protein (aminomethyltransferase): gcvT (AB5J62_31760).
2-C-Methyl-D-erythritol 2,4-cyclodiphosphate <=> 1-Hydroxy-2-methyl-2-butenyl 4-diphosphate. 2-C-Methyl-D-erythritol 2,4-cyclodiphosphate + 2 Reduced ferredoxin <=> 1-Hydroxy-2-methyl-2-butenyl 4-diphosphate + H2O + 2 Oxidized ferredoxin (R08689, EC 1.17.7.1). Catalysed by (E)-4-hydroxy-3-methylbut-2-enyl-diphosphate synthase: ispG (AB5J62_24610), ispG (AB5J62_30305).
2-C-Methyl-D-erythritol 2,4-cyclodiphosphate <=> 1-Hydroxy-2-methyl-2-butenyl 4-diphosphate. 1-Hydroxy-2-methyl-2-butenyl 4-diphosphate + H2O + Oxidized flavodoxin <=> 2-C-Methyl-D-erythritol 2,4-cyclodiphosphate + Reduced flavodoxin (R10859, EC 1.17.7.3). Catalysed by (E)-4-hydroxy-3-methylbut-2-enyl-diphosphate synthase: ispG.
L-Methionine <=> S-Adenosyl-L-methionine. Orthophosphate + Diphosphate + S-Adenosyl-L-methionine <=> ATP + L-Methionine + H2O (R00177, EC 2.5.1.6). Catalysed by S-adenosylmethionine synthetase: metK (AB5J62_24420), metK (AB5J62_26435).
(2S,4S)-4-Hydroxy-2,3,4,5-tetrahydrodipicolinate <=> 2,3,4,5-Tetrahydrodipicolinate. 2,3,4,5-Tetrahydrodipicolinate + NAD+ + H2O <=> (2S,4S)-4-Hydroxy-2,3,4,5-tetrahydrodipicolinate + NADH + H+ (R04198, EC 1.17.1.8). Catalysed by 4-hydroxy-tetrahydrodipicolinate reductase: dapB (AB5J62_11695).
(2S,4S)-4-Hydroxy-2,3,4,5-tetrahydrodipicolinate <=> 2,3,4,5-Tetrahydrodipicolinate. 2,3,4,5-Tetrahydrodipicolinate + NADP+ + H2O <=> (2S,4S)-4-Hydroxy-2,3,4,5-tetrahydrodipicolinate + NADPH + H+ (R04199, EC 1.17.1.8). Catalysed by 4-hydroxy-tetrahydrodipicolinate reductase: dapB.
LL-2,6-Diaminoheptanedioate <=> meso-2,6-Diaminoheptanedioate (R02735, EC 5.1.1.7). Catalysed by diaminopimelate epimerase: dapF (AB5J62_28410).
2-Dehydro-3-deoxy-D-arabino-heptonate 7-phosphate <=> 3-Dehydroquinate. 2-Dehydro-3-deoxy-D-arabino-heptonate 7-phosphate <=> 3-Dehydroquinate + Orthophosphate (R03083, EC 4.2.3.4). Catalysed by 3-dehydroquinate synthase: aroB (AB5J62_26550).
Isocitrate <=> Glyoxylate. Isocitrate <=> Succinate + Glyoxylate (R00479, EC 4.1.3.1). Catalysed by isocitrate/methylisocitrate lyase: aceA (AB5J62_31415).
L-Aspartate <=> beta-Alanine. L-Aspartate <=> beta-Alanine + CO2 (R00489, EC 4.1.1.11, 4.1.1.15). Catalysed by aspartate 1-decarboxylase: panD (AB5J62_39535); glutamate decarboxylase: AB5J62_40050.
O-Phospho-L-homoserine <=> L-Threonine. O-Phospho-L-homoserine + H2O <=> L-Threonine + Orthophosphate (R01466, EC 4.2.3.1). Catalysed by threonine synthase: thrC (AB5J62_09780).
dTDP-glucose <=> dTDP-4-oxo-6-deoxy-D-glucose. dTDP-glucose <=> dTDP-4-oxo-6-deoxy-D-glucose + H2O (R06513, EC 4.2.1.46). Catalysed by dTDP-glucose 4,6-dehydratase: rfbB (AB5J62_03995).
gamma-L-Glutamyl-L-cysteine + Hercynine => gamma-L-Glutamyl-S-(hercyn-2-yl)-L-cysteine S-oxide. Hercynine + gamma-L-Glutamyl-L-cysteine + Oxygen <=> gamma-L-Glutamyl-S-(hercyn-2-yl)-L-cysteine S-oxide + H2O (R11013, EC 1.14.99.50). Catalysed by gamma-glutamyl hercynylcysteine S-oxide synthase: egtB (AB5J62_17520).
Ultra-long-chain mono-unsaturated trans-2-enoyl-[acyl-carrier protein] <=> Ultra-long-chain mono-unsaturated acyl-[acyl-carrier protein]. Ultra-long-chain mono-unsaturated acyl-[acyl-carrier protein] + NAD+ <=> Ultra-long-chain mono-unsaturated trans-2-enoyl-[acyl-carrier protein] + NADH + H+ (R13269, EC 1.3.1.118). Catalysed by meromycolic acid enoyl-[acyl-carrier protein] reductase: fabI (AB5J62_22060).
Ultra-long-chain di-unsaturated trans-2-enoyl-[acyl-carrier protein] <=> Ultra-long-chain di-unsaturated acyl-[acyl-carrier protein]. Ultra-long-chain di-unsaturated acyl-[acyl-carrier protein] + NAD+ <=> Ultra-long-chain di-unsaturated trans-2-enoyl-[acyl-carrier protein] + NADH + H+ (R13273, EC 1.3.1.118). Catalysed by meromycolic acid enoyl-[acyl-carrier protein] reductase: fabI.
Acetaldehyde <=> Acetate. Acetaldehyde + NADP+ + H2O <=> Acetate + NADPH + H+ (R00711, EC 1.2.1.-). Catalysed by aldehyde dehydrogenase: adh (AB5J62_37175).
Phosphoenolpyruvate + Glycerone <=> Pyruvate + Glycerone phosphate (R01012, EC 2.7.1.121). Catalysed by phosphoenolpyruvate---glycerone phosphotransferase subunit DhaK: dhaK (AB5J62_34450).
Pyruvate <=> Phosphoenolpyruvate. ATP + Pyruvate <=> ADP + Phosphoenolpyruvate (R00200, EC 2.7.1.40). Catalysed by pyruvate kinase: pyk (AB5J62_28000).
Pyruvate <=> Acetyl-CoA. Pyruvate + CoA + NAD+ <=> Acetyl-CoA + CO2 + NADH + H+ (R00209, EC 1.2.1.104). Catalysed by pyruvate dehydrogenase E1 component: aceE (AB5J62_29980); dihydrolipoyl dehydrogenase: lpdA.
Menaquinone <=> Menaquinol. Menaquinone + H+ + NADH <=> Menaquinol + NAD+ (R02964, EC 1.6.5.2). Catalysed by NAD(P)H dehydrogenase (quinone): wrbA (AB5J62_11810).
Phylloquinol <=> Phylloquinone. Phylloquinone + NADH + H+ <=> Phylloquinol + NAD+ (R03816, EC 1.6.5.2). Catalysed by NAD(P)H dehydrogenase (quinone): wrbA.
2-Oxoglutarate <=> Succinyl-CoA. 2-Oxoglutarate + CoA + NAD+ <=> Succinyl-CoA + CO2 + NADH + H+ (R08549, EC 1.2.1.105). Catalysed by dihydrolipoyl dehydrogenase: lpdA; multifunctional 2-oxoglutarate metabolism enzyme: AB5J62_35630.
L-Glutamate <=> 2-Oxoglutarate. 2 L-Glutamate + NADP+ <=> L-Glutamine + 2-Oxoglutarate + NADPH + H+ (R00114, EC 1.4.1.13). Catalysed by glutamate synthase (NADPH) large chain: gltB (AB5J62_08275), gltB (AB5J62_28795).
L-Glutamate <=> L-Glutamyl 5-phosphate. ATP + L-Glutamate <=> ADP + L-Glutamyl 5-phosphate (R00239, EC 2.7.2.11). Catalysed by glutamate 5-kinase: proB (AB5J62_09715).
N-Acetyl-L-glutamate <=> N-Acetyl-L-glutamate 5-phosphate. ATP + N-Acetyl-L-glutamate <=> ADP + N-Acetyl-L-glutamate 5-phosphate (R02649, EC 2.7.2.8). Catalysed by acetylglutamate kinase: argB (AB5J62_13905).
Uroporphyrinogen I <=> Coproporphyrinogen I. Uroporphyrinogen I <=> Coproporphyrinogen I + 4 CO2 (R04972, EC 4.1.1.37). Catalysed by uroporphyrinogen decarboxylase: hemE.
L-Serine <=> O-Phospho-L-serine. O-Phospho-L-serine + H2O <=> L-Serine + Orthophosphate (R00582, EC 3.1.3.3). Catalysed by phosphoserine phosphatase: serB (AB5J62_34360).
O-Phospho-L-serine <=> 3-Phosphonooxypyruvate. O-Phospho-L-serine + 2-Oxoglutarate <=> 3-Phosphonooxypyruvate + L-Glutamate (R04173, EC 2.6.1.52). Catalysed by phosphoserine aminotransferase: serC (AB5J62_38195).
Ammonia <=> L-Glutamine. L-Glutamine + H2O <=> L-Glutamate + Ammonia (R00256, EC 6.3.5.5). Catalysed by carbamoyl-phosphate synthase large subunit: carB; carbamoyl-phosphate synthase small subunit: carA.
ATP + Glycerol <=> ADP + sn-Glycerol 3-phosphate (R00847, EC 2.7.1.30). Catalysed by glycerol kinase: glpK (AB5J62_03680).
N-Acetyl-L-glutamate 5-semialdehyde <=> N-Acetyl-L-glutamate 5-phosphate. N-Acetyl-L-glutamate 5-semialdehyde + Orthophosphate + NADP+ <=> N-Acetyl-L-glutamate 5-phosphate + NADPH + H+ (R03443, EC 1.2.1.38). Catalysed by N-acetyl-gamma-glutamyl-phosphate reductase: argC (AB5J62_13895).
D-Glyceraldehyde 3-phosphate <=> Glycerone phosphate (R01015, EC 5.3.1.1). Catalysed by triosephosphate isomerase (TIM): tpiA (AB5J62_25875).
D-Glyceraldehyde 3-phosphate <=> 3-Phospho-D-glyceroyl phosphate. D-Glyceraldehyde 3-phosphate + Orthophosphate + NAD+ <=> 3-Phospho-D-glyceroyl phosphate + NADH + H+ (R01061, EC 1.2.1.12). Catalysed by glyceraldehyde 3-phosphate dehydrogenase (phosphorylating): gap (AB5J62_25885).
D-Fructose 6-phosphate <=> D-Fructose 1,6-bisphosphate. D-Fructose 1,6-bisphosphate + H2O <=> D-Fructose 6-phosphate + Orthophosphate (R00762, EC 3.1.3.11). Catalysed by fructose-1,6-bisphosphatase II: glpX (AB5J62_36285).
2-Oxoadipate <=> Glutaryl-CoA. 2-Oxoadipate + CoA + NAD+ <=> Glutaryl-CoA + CO2 + NADH + H+ (R01933, EC 1.2.1.-). Catalysed by dihydrolipoyl dehydrogenase: lpdA.
6-Phospho-D-gluconate <=> D-Ribulose 5-phosphate. 6-Phospho-D-gluconate + NADP+ <=> D-Ribulose 5-phosphate + CO2 + NADPH + H+ (R01528, EC 1.1.1.44). Catalysed by 6-phosphogluconate dehydrogenase: gndA (AB5J62_01025), gnd (AB5J62_43255).
6-Phospho-D-gluconate <=> D-Ribulose 5-phosphate. 6-Phospho-D-gluconate + NAD+ <=> D-Ribulose 5-phosphate + CO2 + NADH + H+ (R10221, EC 1.1.1.343). Catalysed by 6-phosphogluconate dehydrogenase: gndA, gnd.
Succinate <=> Succinyl-CoA. ATP + Succinate + CoA <=> ADP + Orthophosphate + Succinyl-CoA (R00405, EC 6.2.1.5). Catalysed by succinyl-CoA synthetase alpha subunit: sucD (AB5J62_02990); succinyl-CoA synthetase beta subunit: sucC (AB5J62_02995).
beta-Citronellol <=> (R)-(+)-Citronellal. beta-Citronellol + NAD+ <=> (R)-(+)-Citronellal + NADH + H+ (R10125, EC 1.1.1.-). Catalysed by citronellol/citronellal dehydrogenase: AB5J62_25380.
IMP <=> 1-(5'-Phosphoribosyl)-5-formamido-4-imidazolecarboxamide. IMP + H2O <=> 1-(5'-Phosphoribosyl)-5-formamido-4-imidazolecarboxamide (R01127, EC 3.5.4.10). Catalysed by phosphoribosylaminoimidazolecarboxamide formyltransferase / IMP cyclohydrolase: purH (AB5J62_02965).
Xanthosine 5'-phosphate <=> Xanthine. Xanthosine 5'-phosphate + Diphosphate <=> Xanthine + 5-Phospho-alpha-D-ribose 1-diphosphate (R02142, EC 2.4.2.8). Catalysed by hypoxanthine phosphoribosyltransferase: hpt (AB5J62_39615).
Sulfate <=> Adenylyl sulfate. ATP + Sulfate <=> Diphosphate + Adenylyl sulfate (R00529, EC 2.7.7.4). Catalysed by sulfate adenylyltransferase subunit 2: cysD (AB5J62_09910), cysD (AB5J62_16515).
L-Asparagine <=> L-Aspartate. ATP + L-Aspartate + L-Glutamine + H2O <=> AMP + Diphosphate + L-Asparagine + L-Glutamate (R00578, EC 6.3.5.4). Catalysed by asparagine synthase (glutamine-hydrolysing): asnB (AB5J62_29435).
5-Phosphoribosylamine <=> 5-Phospho-alpha-D-ribose 1-diphosphate. 5-Phosphoribosylamine + Diphosphate + L-Glutamate <=> L-Glutamine + 5-Phospho-alpha-D-ribose 1-diphosphate + H2O (R01072, EC 2.4.2.14). Catalysed by amidophosphoribosyltransferase: purF (AB5J62_41490).
beta-D-Glucose <=> beta-D-Glucose 6-phosphate. Polyphosphate + beta-D-Glucose <=> Polyphosphate + beta-D-Glucose 6-phosphate (R02187, EC 2.7.1.63). Catalysed by polyphosphate glucokinase: ppgK (AB5J62_27230).
alpha-D-Glucose <=> alpha-D-Glucose 6-phosphate. Polyphosphate + alpha-D-Glucose <=> Polyphosphate + alpha-D-Glucose 6-phosphate (R02189, EC 2.7.1.63). Catalysed by polyphosphate glucokinase: ppgK.
5'-Phosphoribosyl-N-formylglycinamide <=> 2-(Formamido)-N1-(5'-phosphoribosyl)acetamidine. ATP + 5'-Phosphoribosyl-N-formylglycinamide + L-Glutamine + H2O <=> ADP + Orthophosphate + 2-(Formamido)-N1-(5'-phosphoribosyl)acetamidine + L-Glutamate (R04463, EC 6.3.5.3). Catalysed by phosphoribosylformylglycinamidine synthase subunit PurL: purL (AB5J62_41410).
2-(Formamido)-N1-(5'-phosphoribosyl)acetamidine <=> Aminoimidazole ribotide. ATP + 2-(Formamido)-N1-(5'-phosphoribosyl)acetamidine <=> ADP + Orthophosphate + Aminoimidazole ribotide (R04208, EC 6.3.3.1). Catalysed by phosphoribosylformylglycinamidine cyclo-ligase: purM (AB5J62_41495).
1-(5'-Phosphoribosyl)-5-amino-4-imidazolecarboxamide <=> 1-(5'-Phosphoribosyl)-5-formamido-4-imidazolecarboxamide. 10-Formyltetrahydrofolate + 1-(5'-Phosphoribosyl)-5-amino-4-imidazolecarboxamide <=> Tetrahydrofolate + 1-(5'-Phosphoribosyl)-5-formamido-4-imidazolecarboxamide (R04560, EC 2.1.2.3). Catalysed by phosphoribosylaminoimidazolecarboxamide formyltransferase / IMP cyclohydrolase: purH.
Butanoyl-CoA <=> Crotonoyl-CoA. Butanoyl-CoA + NADP+ <=> Crotonoyl-CoA + NADPH + H+ (R09738, EC 1.3.1.86). Catalysed by crotonyl-CoA reductase: ccrA (AB5J62_32740).
Links Very-long-chain acyl-[acyl-carrier protein] and Very-long-chain trans-2-enoyl-[acyl-carrier protein]. Very-long-chain acyl-[acyl-carrier protein] + NAD+ <=> Very-long-chain trans-2-enoyl-[acyl-carrier protein] + NADH + H+ (R13265, EC 1.3.1.118). Catalysed by meromycolic acid enoyl-[acyl-carrier protein] reductase: fabI.
(S)-3-Methyl-2-oxopentanoic acid + Enzyme N6-(lipoyl)lysine <=> [Dihydrolipoyllysine-residue (2-methylpropanoyl)transferase] S-(2-methylbutanoyl)dihydrolipoyllysine + CO2 (R04225, EC 1.2.4.4). Catalysed by 2-oxoisovalerate dehydrogenase E1 component subunit alpha: pdhA (AB5J62_29730), pdhA (AB5J62_42445).
Enzyme N6-(dihydrolipoyl)lysine + NAD+ <=> Enzyme N6-(lipoyl)lysine + NADH + H+ (R07618, EC 1.8.1.4). Catalysed by dihydrolipoyl dehydrogenase: lpdA.
Long-chain acyl-[acyl-carrier protein] + NAD+ <=> Long-chain trans-2-enoyl-[acyl-carrier protein] + NADH + H+ (R13261, EC 1.3.1.118). Catalysed by meromycolic acid enoyl-[acyl-carrier protein] reductase: fabI.

Name of this pathway: Biosynthesis of secondary metabolites - Amycolatopsis sp. cg5
KEGG pathway amyo01110
Class: Pathway map

## Modules complete in this genome
Glyoxylate cycle (M00012)
Ornithine-ammonia cycle (M00978)
